Gut microbiome atlas model msp_0551: Cysteine and methionine metabolism
Organism: [Eubacterium] sp. CAG:192 (metagenomic species pangenome msp_0551)
32 reactions.
The model file names no subsystems; reactions are grouped by the subsystem or pathway that their identifiers have in BiGG, VMH, KEGG or MetaCyc, so a group may be only a fragment of its pathway.

1. serine O-acetyltransferase, EC 2.3.1.30
   Acetyl-CoA + L-Serine => CoA + O-Acetyl-L-serine  (cytosol)

2. O3-Acetyl-L-serine acetate-lyase (adding hydrogen sulfide), EC 2.5.1.47, 2.5.1.65, 4.2.99.8
   H2S + O-Acetyl-L-serine => Acetate + H+ + L-Cysteine  (cytosol)

3. O-Acetyl-L-homoserine succinate-lyase (adding cysteine), EC 2.5.1.49, 4.2.99.9
   L-Cysteine + O-Acetyl-L-homoserine <=> Acetate + Cystathionine  (cytosol)

4. L-Cysteine L-homocysteine-lyase (deaminating), EC 4.1.99.1, 4.4.1.1, 4.4.1.8
   H2O + L-Cysteine => NH3 + Pyruvate + H2S  (cytosol)

5. L-Cystine Lysteine-lyase (deaminating), EC 4.4.1.1, 4.4.1.8
   H2O + L-Cystine <=> NH3 + Pyruvate + Thiocysteine  (cytosol)

6. O-Acetyl-L-homoserine acetate-lyase (adding methanethiol), EC 2.5.1.49, 4.2.99.8, 4.2.99.10
   H2S + O-Acetyl-L-homoserine => Acetate + H+ + Homocysteine  (cytosol)

7. S-Adenosyl-L-homocysteine hydrolase, EC 3.3.1.1
   Adenosine + Homocysteine => H2O + S-Adenosyl-homocysteine  (cytosol)

8. S-Adenosyl-L-homocysteine homocysteinylribohydrolase, EC 3.2.2.9
   H2O + S-Adenosyl-homocysteine <=> Adenine + S-Ribosylhomocysteine  (cytosol)

9. Methylthioadenosine methylthioribohydrolase, EC 3.2.2.16, 3.2.2.9
   H2O + 5-Methylthioadenosine <=> Adenine + 5-Methylthio-D-ribose  (cytosol)

10. 5'-Methylthioadenosine:orthophosphate, EC 2.4.2.28
   Phosphate + H+ + 5-Methylthioadenosine <=> Adenine + methylthioribose-1-phosphate  (cytosol)

11. 5-Methylthio-5-deoxy-D-ribose-1-phosphate ketol-isomerase, EC 5.3.1.23
   methylthioribose-1-phosphate <=> methylthioribulose-1-phosphate  (cytosol)

12. S-Methyl-5-thio-D-ribulose-1-phosphate hydro-lyase, EC 4.2.1.109
   methylthioribulose-1-phosphate => H2O + 2,3-diketo5-methylthio-1-phosphopentane  (cytosol)

13. 2,3-diketo-5-methylthiopentyl-1-phosphate enolase, EC 3.1.3.77
   2,3-diketo5-methylthio-1-phosphopentane <=> H+ + 2-Hydroxy-3-keto-5-methylthiopentenyl-1-phosphate  (cytosol)

14. 2-hydroxy-3-keto-5-methylthiopentenyl-1-phosphate phophatase, EC 3.1.3.77
   H2O + 2-Hydroxy-3-keto-5-methylthiopentenyl-1-phosphate => Phosphate + H+ + 1,2-dihydroxy-3-keto-5-methylthiopentene  (cytosol)

15. 1,2-dihydroxy-5-(methylthio)pent-1-en-3-one:oxygen oxidoreductase, EC 1.13.11.54
   O2 + 1,2-dihydroxy-3-keto-5-methylthiopentene => Formate + H+ + 4-methylthio 2-oxobutyrate  (cytosol)

16. 2-keto-4-methylthiobutyrate transamination, EC 2.6.1.5, 2.6.1.57
   L-Glutamate + 4-methylthio 2-oxobutyrate <=> 2-Oxoglutarate + L-Methionine  (cytosol)

17. L-Cysteine:2-oxoglutarate aminotransferase, EC 2.6.1.3, 2.6.1.1
   2-Oxoglutarate + L-Cysteine <=> L-Glutamate + Mercaptopyruvate  (cytosol)

18. L-Cysteate:2-oxoglutarate aminotransferase, EC 2.6.1.1
   2-Oxoglutarate + L-Cysteate <=> L-Glutamate + 3-Sulfopyruvate  (cytosol)

19. 3-Sulfino-L-alanine:2-oxoglutarate aminotransferase, EC 2.6.1.1
   L-Glutamate + 3-Sulfinopyruvate => 2-Oxoglutarate + 3-Sulfinoalanine  (cytosol)

20. 3-Mercaptolactate:NAD+ oxidoreductase, EC 1.1.1.27
   NADH + H+ + Mercaptopyruvate => NAD + 3-Mercaptolactate  (cytosol)

21. ATP:L-methione S-adenosyltransferase, EC 2.5.1.6
   H2O + ATP + L-Methionine <=> Phosphate + PPi + S-Adenosyl-L-methionine  (cytosol)

22. S-Adenosyl-L-methionine carboxy-lyase, EC 4.1.1.50
   S-Adenosyl-L-methionine + H+ => CO2 + S-Adenosylmethioninamine  (cytosol)

23. S-Adenosylmethioninamine:putrescine 3-aminopropyltransferase, EC 2.5.1.16
   Putrescine + S-Adenosylmethioninamine => H+ + 5-Methylthioadenosine + Spermidine  (cytosol)

24. S-Adenosylmethioninamine:putrescine 3-aminopropyltransferase, EC 2.5.1.16, 2.5.1.22
   Spermidine + S-Adenosylmethioninamine => H+ + 5-Methylthioadenosine + Spermine  (cytosol)

25. S-Adenosyl-L-methionine:DNA (cytosine-5-)-methyltransferase, EC 2.1.1.37
   S-Adenosyl-L-methionine + DNA cytosine => S-Adenosyl-homocysteine + H+ + DNA 5-methylcytosine  (cytosol)

26. 5-Methyltetrahydrofolate:L-homocysteine S-methyltransferase, EC 2.1.1.13, 2.1.1.14
   5-Methyltetrahydrofolate + Homocysteine => L-Methionine + Tetrahydrofolate  (cytosol)

27. 5-Methyltetrahydropteroyltri-L-glutamate:L-homocysteine, EC 2.1.1.14
   5-Methyltetrahydropteroyltri-L-glutamate + Homocysteine => L-Methionine + Tetrahydropteroyltri-L-glutamate  (cytosol)

28. O-Succinyl-L-homoserine succinate-lyase (adding cysteine), EC 2.5.1.48, 4.2.99.9, 2.5.1.-
   H2S + O-Succinyl-L-homoserine => Succinate + H+ + Homocysteine  (cytosol)

29. Acetyl-CoA:L-homoserine O-acetyltransferase, EC 2.3.1.31
   Acetyl-CoA + L-Homoserine => CoA + O-Acetyl-L-homoserine  (cytosol)

30. O-Acetyl-L-homoserine acetate-lyase (adding methanethiol), EC 2.5.1.49
   H2S2O3 + O-Acetyl-L-homoserine + trdrd => Acetate + Sulfite + Homocysteine + trdox  (cytosol)

31. Succinyl-CoA:L-homoserine O-succinyltransferase, EC 2.3.1.46
   Succinyl-CoA + L-Homoserine => CoA + O-Succinyl-L-homoserine  (cytosol)

32. O-Succinyl-L-homoserine succinate-lyase (adding cysteine), EC 2.5.1.48, 4.2.99.9
   H2O + O-Succinyl-L-homoserine => NH3 + Succinate + H+ + 2-Oxobutyrate  (cytosol)